Path2Models BMID000000141777: Stilbenoid, diarylheptanoid and gingerol biosynthesis
Organism: Rhizobium sp. (strain NGR234)
1 reaction and 1 gene.
The model assigns no subsystems; reactions are grouped by the KEGG pathway of their KEGG reaction, so a group may be only a fragment of its pathway. Arrows are two-way because the pipeline did not curate directions.

1. R04257 (MNXR59619_i), EC 1.14.-.-
   piceatannol <-> trans-resveratrol  (intracellular)
   Genes: NGR_b07660